A KEGG organism pathway
Organism: Methanocaldococcus lauensis SG7 (Prokaryotes > Archaea > Methanobacteriota > Methanocaldococcus)
Projected from a reference pathway through KEGG orthologs, so not all of it need apply to this organism.

Reaction sequence 1 (genes listed for only part of it):
Step 1: Glycine + NAD+ => ADP-5-ethyl-4-methylthiazole-2-carboxylate. NAD+ + Glycine + Hydrogen sulfide <=> Nicotinamide + ADP-5-ethyl-4-methylthiazole-2-carboxylate + 3 H2O (R12026, EC 2.4.2.59). Catalysed by sulfide-dependent adenosine diphosphate thiazole synthase: thi (MLAUSG7_1377).
Step 2: ADP-5-ethyl-4-methylthiazole-2-carboxylate => 2-(2-Carboxy-4-methylthiazol-5-yl)ethyl phosphate. Reaction R10711. No gene is listed for this step.
Step 3: New starting compound: Aminoimidazole ribotide => 4-Amino-2-methyl-5-(phosphooxymethyl)pyrimidine. Aminoimidazole ribotide + S-Adenosyl-L-methionine <=> 4-Amino-2-methyl-5-(phosphooxymethyl)pyrimidine + 5'-Deoxyadenosine + L-Methionine + Formate + CO (R03472, EC 4.1.99.17). Catalysed by phosphomethylpyrimidine synthase: thiC (MLAUSG7_0846).
Step 4: 4-Amino-2-methyl-5-(phosphooxymethyl)pyrimidine => 4-Amino-5-hydroxymethyl-2-methylpyrimidine diphosphate. ATP + 4-Amino-2-methyl-5-(phosphooxymethyl)pyrimidine <=> ADP + 4-Amino-5-hydroxymethyl-2-methylpyrimidine diphosphate (R04509, EC 2.7.4.7). Catalysed by hydroxymethylpyrimidine kinase / phosphomethylpyrimidine kinase / thiamine-phosphate diphosphorylase: thiDN (MLAUSG7_0473).
Step 5: 4-Amino-5-hydroxymethyl-2-methylpyrimidine diphosphate + 2-(2-Carboxy-4-methylthiazol-5-yl)ethyl phosphate => Thiamin monophosphate. 4-Amino-5-hydroxymethyl-2-methylpyrimidine diphosphate + 2-(2-Carboxy-4-methylthiazol-5-yl)ethyl phosphate <=> Thiamin monophosphate + Diphosphate + CO2 (R10712, EC 2.5.1.3). Catalysed by hydroxymethylpyrimidine kinase / phosphomethylpyrimidine kinase / thiamine-phosphate diphosphorylase: thiDN.
Step 6: Thiamin monophosphate => Thiamin diphosphate. ATP + Thiamin monophosphate <=> ADP + Thiamin diphosphate (R00617, EC 2.7.4.16). Catalysed by thiamine-monophosphate kinase: thiL (MLAUSG7_1257).

Reaction sequence 2 (genes listed for only part of it):
Step 1: 5-(2-Hydroxyethyl)-4-methylthiazole => 4-Methyl-5-(2-phosphooxyethyl)thiazole. Reaction R04448. No gene is listed for this step.
Step 2: New starting compound: 4-Amino-5-hydroxymethyl-2-methylpyrimidine => 4-Amino-2-methyl-5-(phosphooxymethyl)pyrimidine. ATP + 4-Amino-5-hydroxymethyl-2-methylpyrimidine <=> ADP + 4-Amino-2-methyl-5-(phosphooxymethyl)pyrimidine (R03471, EC 2.7.1.49). Catalysed by hydroxymethylpyrimidine kinase / phosphomethylpyrimidine kinase / thiamine-phosphate diphosphorylase: thiDN.
Step 3: 4-Amino-2-methyl-5-(phosphooxymethyl)pyrimidine => 4-Amino-5-hydroxymethyl-2-methylpyrimidine diphosphate. Reaction R04509 (thiDN), as in step 4 of reaction sequence 1.
Step 4: 4-Amino-5-hydroxymethyl-2-methylpyrimidine diphosphate + 4-Methyl-5-(2-phosphooxyethyl)thiazole => Thiamin monophosphate. 4-Amino-5-hydroxymethyl-2-methylpyrimidine diphosphate + 4-Methyl-5-(2-phosphooxyethyl)thiazole <=> Diphosphate + Thiamin monophosphate (R03223, EC 2.5.1.3). Catalysed by hydroxymethylpyrimidine kinase / phosphomethylpyrimidine kinase / thiamine-phosphate diphosphorylase: thiDN.

Further reactions:
- Adenylyl-[sulfur-carrier protein] => Thiocarboxy-[sulfur-carrier protein]. [Enzyme]-S-sulfanylcysteine + Adenylyl-[sulfur-carrier protein] + Reduced acceptor <=> AMP + Thiocarboxy-[sulfur-carrier protein] + [Enzyme]-cysteine + Acceptor (R07461, EC 2.8.1.4). Catalysed by tRNA uracil 4-sulfurtransferase: thiI (MLAUSG7_1325).
- Thiamin diphosphate => Thiamin triphosphate. Thiamin diphosphate + ADP <=> Thiamin triphosphate + AMP (R11319, EC 2.7.4.3). Catalysed by adenylate kinase: adkA (MLAUSG7_0213).

The pathway described above: Thiamine metabolism - Methanocaldococcus lauensis SG7
KEGG pathway mesg00730
Class: Metabolism > Metabolism of cofactors and vitamins

Modules complete in this genome:
- Thiamine biosynthesis, archaea, AIR (+ NAD+) => TMP/TPP (M00896)
